One subsystem of Path2Models BMID000000142628, a genome-scale metabolic model of Helicobacter pylori 83: 38 reactions and 34 genes.
The model assigns no subsystems; reactions are grouped by the KEGG pathway of their KEGG reaction, so a group may be only a fragment of its pathway. Arrows are two-way because the pipeline did not curate directions.

1. ATP:UMP phosphotransferase, EC 2.7.4.14, 2.7.4.22, 2.7.4.25, 2.7.4.4
   UDP + ADP <=> ATP + UMP(2-)  (intracellular)
   Genes: HMPREF0462_0630
   KEGG R00158

2. Uridine 5'-monophosphate phosphohydrolase, EC 3.1.3.1, 3.1.3.2, 3.1.3.25, 3.1.3.31, 3.1.3.5, 3.1.4.16
   H2O + UMP(2-) <=> uridine + phosphate  (intracellular)
   Genes: HMPREF0462_0982
   KEGG R00963

3. orotidine-5'-phosphate carboxy-lyase (UMP-forming), EC 4.1.1.23
   H(+) + orotidine 5'-phosphate(3-) <=> CO(2) + UMP(2-)  (intracellular)
   Genes: HMPREF0462_0005
   KEGG R00965

4. (S)-dihydroorotate:fumarate oxidoreductase, EC 1.3.98.1
   orotate + succinate(2-) <=> (S)-dihydroorotate + fumarate(2-)  (intracellular)
   Genes: HMPREF0462_0496
   KEGG R01867

5. (S)-dihydroorotate amidohydrolase, EC 3.5.2.3
   H2O + (S)-dihydroorotate <=> H(+) + N-carbamoyl-L-aspartate(2-)  (intracellular)
   Genes: HMPREF0462_0319 or HMPREF0462_0835
   KEGG R01993

6. carbamoyl-phosphate:L-aspartate carbamoyltransferase, EC 2.1.3.2
   H(+) + N-carbamoyl-L-aspartate(2-) + phosphate <=> carbamoyl phosphate(2-) + L-aspartate(1-)  (intracellular)
   Genes: HMPREF0462_0422
   KEGG R01397

7. hydrogen-carbonate:L-glutamine amido-ligase (ADP-forming, carbamate-phosphorylating), EC 6.3.5.5
   H2O + 2 ATP + L-glutamine zwitterion + bicarbonate <=> 2 H(+) + carbamoyl phosphate(2-) + 2 ADP + L-glutamate + phosphate  (intracellular)
   Genes: HMPREF0462_0970 or HMPREF0462_1251
   KEGG R00575

8. UTP:L-glutamine amido-ligase (ADP-forming), EC 6.3.4.2
   2 H(+) + CTP(3-) + ADP + L-glutamate + phosphate <=> UTP (3-) + H2O + ATP + L-glutamine zwitterion  (intracellular)
   Genes: HMPREF0462_0404
   KEGG R00573

9. UTP:RNA uridylyltransferase, EC 2.7.7.48, 2.7.7.52, 2.7.7.6
   diphosphate(3-) + A 3'-phosphopolynucleotide <=> UTP (3-) + A 3'-phosphopolynucleotide  (intracellular)
   Genes: HMPREF0462_0631 or HMPREF0462_1209 or HMPREF0462_1306
   KEGG R00443

10. polyribonucleotide:phosphate uridylyltransferase, EC 2.7.7.8
   UDP + A 3'-phosphopolynucleotide <=> A 3'-phosphopolynucleotide + phosphate  (intracellular)
   Genes: HMPREF0462_1228
   KEGG R00438

11. CTP:RNA cytidylyltransferase (DNA-directed), EC 2.7.7.48, 2.7.7.6
   A 3'-phosphopolynucleotide + CTP(3-) <=> diphosphate(3-) + A 3'-phosphopolynucleotide  (intracellular)
   Genes: HMPREF0462_0631 or HMPREF0462_1209 or HMPREF0462_1306
   KEGG R00442

12. polyribonucleotide:phosphate cytidylyltransferase, EC 2.7.7.8
   CDP + A 3'-phosphopolynucleotide <=> A 3'-phosphopolynucleotide + phosphate  (intracellular)
   Genes: HMPREF0462_1228
   KEGG R00440

13. Orotidine-5'-phosphate:diphosphate phospho-alpha-D-ribosyl-transferase, EC 2.4.2.10
   orotate + 5-phosphoribosyl diphosphate <=> diphosphate(3-) + orotidine 5'-phosphate(3-)  (intracellular)
   Genes: HMPREF0462_1273
   KEGG R01870

14. Deoxycytidine triphosphate:DNA deoxynucleotidyltransferase (DNA-directed), EC 2.7.7.7
   diphosphate(3-) + DNA <=> dCTP(3-) + DNA  (intracellular)
   Genes: HMPREF0462_0484 or HMPREF0462_0693 or HMPREF0462_0919 or HMPREF0462_1245 or HMPREF0462_1263 or HMPREF0462_1441 or HMPREF0462_1451 or HMPREF0462_1549
   KEGG R00377

15. ATP:dCDP phosphotransferase, EC 2.7.4.6
   H(+) + ATP + dCDP <=> dCTP(3-) + ADP  (intracellular)
   Genes: HMPREF0462_0251
   KEGG R02326

16. dCTP aminohydrolase, EC 3.5.4.13, 3.5.4.14
   H(+) + H2O + dCTP(3-) <=> NH4(+) + dUTP(3-)  (intracellular)
   Genes: HMPREF0462_1096
   KEGG R02325

17. dUTP nucleotidohydrolase, EC 3.6.1.19, 3.6.1.23
   H2O + dUTP(3-) <=> H(+) + diphosphate(3-) + dUMP  (intracellular)
   Genes: HMPREF0462_0543
   KEGG R02100

18. 5,10-methylenetetrahydrofolate,NADPH:dUMP C-methyltransferase, EC 2.1.1.148
   H(+) + (6R)-5,10-methylenetetrahydrofolate + dUMP + NADPH <=> dTMP + NADP(+) + (6S)-5,6,7,8-tetrahydrofolate  (intracellular)
   Genes: HMPREF0462_1530
   KEGG R06613

19. ATP:dTMP phosphotransferase, EC 2.7.4.12, 2.7.4.9
   dTDP + ADP <=> dTMP + ATP  (intracellular)
   Genes: HMPREF0462_1457
   KEGG R02094

20. Thymidylate 5'-phosphohydrolase, EC 3.1.3.35, 3.1.3.5
   H2O + dTMP <=> thymidine + phosphate  (intracellular)
   Genes: HMPREF0462_0982
   KEGG R01569

21. NADPH:oxidized-thioredoxin oxidoreductase, EC 1.6.4.5, 1.8.1.9
   H(+) + thioredoxin disulfide + NADPH <=> thioredoxin + NADP(+)  (intracellular)
   Genes: HMPREF0462_0581 or HMPREF0462_1177
   KEGG R02016

22. 2'-Deoxyuridine 5'-diphosphate:oxidized-thioredoxin 2'-oxidoreductase, EC 1.17.4.1
   thioredoxin + UDP <=> thioredoxin disulfide + H2O + dUDP  (intracellular)
   Genes: HMPREF0462_0738 or HMPREF0462_1103
   KEGG R02018

23. ATP:dUDP phosphotransferase, EC 2.7.4.6
   H(+) + ATP + dUDP <=> dUTP(3-) + ADP  (intracellular)
   Genes: HMPREF0462_0251
   KEGG R02331

24. ATP:dUMP phosphotransferase, EC 2.7.4.14, 2.7.4.22, 2.7.4.25, 2.7.4.4, 2.7.4.9, 2.7.4.-
   dUDP + ADP <=> dUMP + ATP  (intracellular)
   Genes: HMPREF0462_1457
   KEGG R02098

25. 2'-Deoxycytidine diphosphate:oxidized-thioredoxin 2'-oxidoreductase, EC 1.17.4.1
   thioredoxin + CDP <=> thioredoxin disulfide + H2O + dCDP  (intracellular)
   Genes: HMPREF0462_0738 or HMPREF0462_1103
   KEGG R02024

26. deoxythymidine triphosphate:DNA deoxynucleotidyltransferase (DNA-directed), EC 2.7.7.7
   diphosphate(3-) + DNA <=> dTTP(3-) + DNA  (intracellular)
   Genes: HMPREF0462_0484 or HMPREF0462_0693 or HMPREF0462_0919 or HMPREF0462_1245 or HMPREF0462_1263 or HMPREF0462_1441 or HMPREF0462_1451 or HMPREF0462_1549
   KEGG R00378

27. ATP:dTDP phosphotransferase, EC 2.7.4.6
   H(+) + dTDP + ATP <=> dTTP(3-) + ADP  (intracellular)
   Genes: HMPREF0462_0251
   KEGG R02093

28. CTP aminohydrolase, EC 3.5.4.13
   H(+) + H2O + CTP(3-) <=> UTP (3-) + NH4(+)  (intracellular)
   Genes: HMPREF0462_1096
   KEGG R00568

29. UTP:ammonia ligase (ADP-forming), EC 6.3.4.2
   2 H(+) + CTP(3-) + ADP + phosphate <=> UTP (3-) + NH4(+) + ATP  (intracellular)
   Genes: HMPREF0462_0404
   KEGG R00571

30. ATP:UDP phosphotransferase, EC 2.7.4.6
   H(+) + UDP + ATP <=> UTP (3-) + ADP  (intracellular)
   Genes: HMPREF0462_0251
   KEGG R00156

31. (S)-dihydroorotate:quinone oxidoreductase, EC 1.3.5.2
   orotate + a quinol <=> a quinone + (S)-dihydroorotate  (intracellular)
   Genes: HMPREF0462_0496
   KEGG R01868

32. (S)-dihydroorotate:NAD+ oxidoreductase, EC 1.3.1.14, 1.3.3.2, 1.3.99.11
   H(+) + NADH(2-) + orotate <=> (S)-dihydroorotate + NAD(+)  (intracellular)
   Genes: HMPREF0462_0496
   KEGG R01869

33. ATP:CDP phosphotransferase, EC 2.7.4.3, 2.7.4.6
   H(+) + CDP + ATP <=> CTP(3-) + ADP  (intracellular)
   Genes: HMPREF0462_0251
   KEGG R00570

34. Cytidine-5'-monophosphate phosphohydrolase, EC 3.1.3.1, 3.1.3.2, 3.1.3.5
   H2O + CMP <=> cytidine + phosphate  (intracellular)
   Genes: HMPREF0462_0982
   KEGG R00511

35. 2'-Deoxycytidine 5'-monophosphate phosphohydrolase, EC 3.1.3.-, 3.1.3.5
   H2O + dCMP(2-) <=> 2'-deoxycytidine + phosphate  (intracellular)
   Genes: HMPREF0462_0982
   KEGG R01664

36. deoxyuridine:orthophosphate 2-deoxy-D-ribosyltransferase, EC 2.4.2.1, 2.4.2.2, 2.4.2.23, 2.4.2.4
   2'-deoxyuridine + phosphate <=> uracil + 2-deoxy-alpha-D-ribose 1-phosphate(2-)  (intracellular)
   Genes: HMPREF0462_1191
   KEGG R02484

37. 2',3'-Cyclic UMP 3'-nucleotidohydrolase, EC 3.1.4.16
   H2O + 2',3'-cyclic UMP <=> H(+) + 3'-UMP  (intracellular)
   Genes: HMPREF0462_0159
   KEGG R03538

38. 2',3'-Cyclic CMP 3'-nucleotidohydrolase, EC 3.1.4.16
   H2O + 2',3'-cyclic CMP <=> H(+) + 3'-CMP  (intracellular)
   Genes: HMPREF0462_0159
   KEGG R03929

Subsystem: Pyrimidine metabolism